Lysine degradation - Rickettsia slovaca 13-B
KEGG pathway rsv00310
Organism: Rickettsia slovaca 13-B (Prokaryotes > Bacteria > Alphaproteobacteria > Rickettsia)
Genes are placed on KEGG's reference pathway by orthology. The organism may not use every step.
Class: Metabolism > Amino acid metabolism

Reactions:
* Acetoacetyl-CoA => Acetyl-CoA. 2 Acetyl-CoA <=> CoA + Acetoacetyl-CoA (R00238, EC 2.3.1.9). Catalysed by acetyl-CoA C-acetyltransferase: paaJ (Rsl_1306).
* [Dihydrolipoyllysine-residue succinyltransferase] S-glutaryldihydrolipoyllysine => Glutaryl-CoA. Glutaryl-CoA + Enzyme N6-(dihydrolipoyl)lysine <=> CoA + [Dihydrolipoyllysine-residue succinyltransferase] S-glutaryldihydrolipoyllysine (R02571, EC 2.3.1.61). Catalysed by 2-oxoglutarate dehydrogenase E2 component (dihydrolipoamide succinyltransferase): sucB (Rsl_271).
* Enzyme N6-(dihydrolipoyl)lysine => Enzyme N6-(lipoyl)lysine. Enzyme N6-(dihydrolipoyl)lysine + NAD+ <=> Enzyme N6-(lipoyl)lysine + NADH + H+ (R07618, EC 1.8.1.4). Catalysed by dihydrolipoyl dehydrogenase: lpdA1 (Rsl_1414), lpdA2 (Rsl_888).
